Purine synthesis in Escherichia coli KTE119
Subsystem of AGORA2 Escherichia coli KTE119, a genome-scale metabolic model of Escherichia coli KTE119, version 2.01. It holds 13 reactions and 14 genes.

1. adenylsuccinate lyase (ADSL1r), EC 4.3.2.2
   N6-(1,2-Dicarboxyethyl)-AMP ⇌ AMP + Fumarate  (cytosol)
   Genes: (A1Y7_RS16260 or WP_000423742.1) or (A1Y7_RS16260 or WP_000423742.1)

2. adenylosuccinate lyase (ADSL2r), EC 4.3.2.2
   (S)-2-[5-Amino-1-(5-phospho-D-ribosyl)imidazole-4-carboxamido]succinate ⇌ 5-Amino-1-(5-Phospho-D-ribosyl)imidazole-4-carboxamide + Fumarate  (cytosol)
   Genes: (WP_000423742.1 or A1Y7_RS16260) or (A1Y7_RS16260 or WP_000423742.1)

3. Phosphoribosylaminoimidazolecarboxamide Formyltransferase (AICART), EC 2.1.2.3
   10-Formyltetrahydrofolate + 5-Amino-1-(5-Phospho-D-ribosyl)imidazole-4-carboxamide ⇌ 5-Formamido-1-(5-phospho-D-ribosyl)imidazole-4-carboxamide + 5,6,7,8-Tetrahydrofolate  (cytosol)
   Genes: 1182710.3.4741_12.peg

4. IMP Cyclohydrolase (IMPC), EC 2.1.2.3, 3.5.4.10
   H2O + IMP ⇌ 5-Formamido-1-(5-phospho-D-ribosyl)imidazole-4-carboxamide  (cytosol)
   Genes: 1182710.3.4741_12.peg

5. Glutamine Phosphoribosyldiphosphate Amidotransferase (GLUPRT), EC 2.4.2.14
   L-glutamine + H2O + 5-Phospho-alpha-D-ribose 1-diphosphate → L-glutamate + Diphosphate + 5-Phospho-beta-D-ribosylamine  (cytosol)
   Genes: 1182710.3.2964.peg

6. phosphoribosylglycinamide synthetase (PRAGS), EC 6.3.4.13
   ATP + Glycine + 5-Phospho-beta-D-ribosylamine → ADP + N1-(5-Phospho-D-ribosyl)glycinamide + H+ + phosphate  (cytosol)
   Genes: 1182710.3.4740.peg

7. phosphoribosylglycinamide formyltransferase, irreversible (GARFTi), EC 2.1.2.2
   10-Formyltetrahydrofolate + N1-(5-Phospho-D-ribosyl)glycinamide → N2-Formyl-N1-(5-phospho-D-ribosyl)glycinamide + H+ + 5,6,7,8-Tetrahydrofolate  (cytosol)
   Genes: 1182710.3.2491_4.peg or 1182710.3.3177_3.peg

8. Phosphoribosylformylglycinamidine Synthase (PRFGS), EC 6.3.5.3
   ATP + N2-Formyl-N1-(5-phospho-D-ribosyl)glycinamide + L-glutamine + H2O → ADP + 2-(Formamido)-N1-(5-phospho-D-ribosyl)acetamidine + L-glutamate + H+ + phosphate  (cytosol)
   Genes: 1182710.3.3238_5_6.peg or 1182710.3.3238_5_6.peg

9. phosphoribosylaminoimidazole synthase (PRAIS), EC 6.3.3.1
   ATP + 2-(Formamido)-N1-(5-phospho-D-ribosyl)acetamidine → ADP + 5-amino-1-(5-phospho-D-ribosyl)imidazole + 2 H+ + phosphate  (cytosol)
   Genes: 1182710.3.3176_8.peg

10. Phosphoribosylaminoimidazole carboxylase (AIRC4), EC 4.1.1.21
   5-amino-1-(5-phospho-D-ribosyl)imidazole + ATP + Bicarbonate → 5-amino-1-(5-phospho-D-ribosyl)imidazole-4-carboxylate + ADP + H+ + phosphate  (cytosol)
   Genes: 1182710.3.1004_9.peg

11. phosphoribosylaminoimidazolesuccinocarboxamide synthase (PRASCSi), EC 6.3.2.6
   5-amino-1-(5-phospho-D-ribosyl)imidazole-4-carboxylate + L-aspartate + ATP → (S)-2-[5-Amino-1-(5-phospho-D-ribosyl)imidazole-4-carboxamido]succinate + ADP + H+ + phosphate  (cytosol)
   Genes: 1182710.3.3150_10.peg

12. GAR transformylase-T (GART), EC 2.1.2.-
   ATP + Formate + N1-(5-Phospho-D-ribosyl)glycinamide → ADP + N2-Formyl-N1-(5-phospho-D-ribosyl)glycinamide + H+ + phosphate  (cytosol)
   Genes: WP_001515449.1 or A1Y7_RS12215

13. Insosine Kinase (INSK), EC 2.7.1.73
   ATP + Inosine → ADP + H+ + IMP  (cytosol)
   Genes: A1Y7_RS19480

Genes: A1Y7_RS16260, WP_000423742.1, 1182710.3.4741_12.peg, 1182710.3.1004_9.peg, 1182710.3.2491_4.peg, 1182710.3.3177_3.peg, WP_001515449.1, A1Y7_RS12215, 1182710.3.2964.peg, A1Y7_RS19480, 1182710.3.4740.peg, 1182710.3.3176_8.peg, 1182710.3.3150_10.peg, 1182710.3.3238_5_6.peg